# Aminobenzoate degradation - Campylobacter coli 76339
KEGG pathway ccol00627
Organism: Campylobacter coli 76339 (Prokaryotes > Bacteria > Campylobacterota > Campylobacter)
Genes are placed on KEGG's reference pathway by orthology. The organism may not use every step.
Class: Metabolism > Xenobiotics biodegradation and metabolism

Reactions
Phenol => 4-Hydroxybenzoate. 4-Hydroxybenzoate <=> Phenol + CO2 (R01238, EC 4.1.1.61). Catalysed by flavin prenyltransferase: BN865_13540.
Benzonitrile => Benzoate. Benzonitrile + 2 H2O <=> Benzoate + Ammonia (R05591, EC 3.5.5.1). Catalysed by nitrilase: BN865_10750.
